Beta-alanine metabolism in Campylobacter jejuni subsp jejuni 110 21
Subsystem of AGORA2 Campylobacter jejuni subsp jejuni 110 21, a genome-scale metabolic model of Campylobacter jejuni subsp jejuni 110 21, version 2.01. It holds 8 reactions and 10 genes.

reaction | equation | compartment | EC | gene rule | PMID
2,2-iminodipropanoate:NAD+ oxidoreductase (L-alanine-forming) | Alanopine + Water + Nicotinamide adenine dinucleotide <=> L-alanine + proton + Nicotinamide adenine dinucleotide - reduced + Pyruvate | cytosol | - | WP_002858469.1 | -
2,3-diaminopropanoate ammonia-lyase | 2,3-diaminopropionate + Water <=> 2 Ammonium + Pyruvate | cytosol | - | WP_002858758.1 | -
Aspartate 1-Decarboxylase | L-aspartate + proton => beta-alanine + Carbon dioxide | cytosol | 4.1.1.11, 4.1.1.15 | 889214.3.607.peg | -
beta-Alanyl-CoA cmmonia-lyase | beta-Alanyl-CoA <=> proton + Ammonium + acryloyl-CoA(4-) | cytosol | - | WP_002858438.1 or CJE3_RS02380 | -
Beta-Aminopropion Aldehyde:NAD+ Oxidoreductase | beta-Aminopropion aldehyde + Water + Nicotinamide adenine dinucleotide => beta-alanine + 2 proton + Nicotinamide adenine dinucleotide - reduced | cytosol | - | WP_002823713.1 or CJE3_RS06680 | -
Spermidine: (Acceptor) Oxidoreductase | Water + O2 + Spermidine => trimethylenediaminium + 4-Aminobutanal + Hydrogen peroxide | cytosol | - | WP_031943698.1 | -
Aminobutyraldehyde Dehydrogenase | 4-Aminobutanal + Water + Nicotinamide adenine dinucleotide => 4-Aminobutanoate + 2 proton + Nicotinamide adenine dinucleotide - reduced | cytosol | 1.2.1.-, 1.2.1.19, 1.2.1.3 | WP_002823713.1 or (CJE3_RS08260 or WP_002852931.1) or CJE3_RS06680 | -
4-Aminobutyraldehyde:nad[c]+ oxidoreductase | 4-Aminobutanal + Water + Nicotinamide adenine dinucleotide phosphate <=> 4-Aminobutanoate + 2 proton + Nicotinamide adenine dinucleotide phosphate - reduced | cytosol | 1.2.1.3 | WP_002823713.1 | -